Glycolysis/gluconeogenesis in Lactobacillus iners DSM 13335
Subsystem of AGORA 1.03 Lactobacillus iners DSM 13335, a genome-scale metabolic model of Lactobacillus iners DSM 13335. It holds 19 reactions and 25 genes.

- ethanol + NAD+ ⇌ acetaldehyde + H+ + NADH in the cytosol. alcohol dehydrogenase (ethanol) (EC 1.1.1.1, 1.1.1.71), encoded by g.2008.peg.786 or g.2008.peg.786.
- D-Glycerate 2-phosphate ⇌ H2O + Phosphoenolpyruvate in the cytosol. Enolase (EC 4.2.1.11), encoded by 525328.4.peg.1034 or 525328.4.peg.741.
- ADP + H+ + Phosphoenolpyruvate → ATP + pyruvate in the cytosol. Pyruvate Kinase (EC 2.7.1.40), encoded by g.2008.peg.487.
- (S)-lactate + NAD+ ⇌ H+ + NADH + pyruvate in the cytosol. L-Lactate Dehydrogenase (EC 1.1.1.27), encoded by (g.2008.peg.138 or g.2008.peg.883) or (g.2008.peg.883 or g.2008.peg.138).
- ATP + D-Fructose 1-phosphate → ADP + D-Fructose 1,6-bisphosphate + H+ in the cytosol. fructose-1-phosphate kinase (EC 2.7.1.56), encoded by 525328.4.peg.992.
- D-Fructose 1,6-bisphosphate ⇌ Dihydroxyacetone phosphate + Glyceraldehyde 3-phosphate in the cytosol. Fructose-Bisphosphate Aldolase (EC 4.1.2.13), encoded by 525328.4.peg.141.
- Dihydroxyacetone phosphate ⇌ Glyceraldehyde 3-phosphate in the cytosol. Triose-Phosphate Isomerase (EC 5.3.1.1), encoded by 525328.4.peg.740.
- Glyceraldehyde 3-phosphate + NAD+ + phosphate ⇌ 3-Phospho-D-glyceroyl phosphate + H+ + NADH in the cytosol. Glyceraldehyde-3-Phosphate Dehydrogenase (EC 1.2.1.12, 1.2.1.59), encoded by 525328.4.peg.738.
- 3-Phospho-D-glycerate + ATP ⇌ 3-Phospho-D-glyceroyl phosphate + ADP in the cytosol. Phosphoglycerate Kinase (EC 2.7.2.3), encoded by 525328.4.peg.739.
- ATP + D-glucose → ADP + D-Glucose 6-phosphate + H+ in the cytosol. Hexokinase (D-Glucose:ATP) (EC 2.7.1.1, 2.7.1.2), no gene assigned.
- D-Glucose 6-phosphate ⇌ beta-D-glucose 6-phosphate in the cytosol. alpha-D-Glucose 6-phosphate ketol-isomerase (EC 5.1.3.15, 5.3.1.9), encoded by g.2008.peg.489.
- beta-D-glucose 6-phosphate ⇌ D-Fructose 6-phosphate in the cytosol. beta-D-Glucose 6-phosphate ketol-isomerase (EC 5.3.1.9), encoded by g.2008.peg.489.
- ATP + D-Fructose 6-phosphate → ADP + D-Fructose 1,6-bisphosphate + H+ in the cytosol. Phosphofructokinase (EC 2.7.1.11), encoded by 525328.4.peg.1133.
- D-Glucose 6-phosphate ⇌ D-Fructose 6-phosphate in the cytosol. Glucose-6-Phosphate Isomerase (EC 5.3.1.9), encoded by 525328.4.peg.386.
- beta D-Glucose 1-phosphate ⇌ beta-D-glucose 6-phosphate in the cytosol. phosphoglucomutase, encoded by g.2008.peg.1113 or g.2008.peg.1113.
- D-Glucose 1-phosphate ⇌ D-Glucose 6-phosphate in the cytosol. Phosphoglucomutase (EC 5.4.2.2, 5.4.2.5, 5.4.2.8), encoded by g.2008.peg.580 or g.2008.peg.1113.
- GTP + Oxaloacetate → CO2 + GDP + Phosphoenolpyruvate in the cytosol. Phosphoenolpyruvate Carboxykinase (GTP), encoded by g.2008.peg.737.
- ATP + D-Tagatose 6-phosphate → ADP + H+ + D-Tagatose 1,6-biphosphate in the cytosol. Phosphofructokinase (EC 2.7.1.11, 2.7.1.144, 2.7.1.56), encoded by (g.2008.peg.1153 and (g.2008.peg.1153 or g.2008.peg.1058)) or g.2008.peg.346 or (g.2008.peg.952 or g.2008.peg.703).
- D-Glycerate 2-phosphate ⇌ 3-Phospho-D-glycerate in the cytosol. Phosphoglycerate Mutase (EC 5.4.2.1, 5.4.2.11, 5.4.2.12), encoded by 525328.4.peg.605 or 525328.4.peg.835 or 525328.4.peg.898.

Genes: g.2008.peg.786, 525328.4.peg.1034, 525328.4.peg.741, 525328.4.peg.141, 525328.4.peg.992, g.2008.peg.489, 525328.4.peg.738, g.2008.peg.138, g.2008.peg.883, g.2008.peg.737, 525328.4.peg.1133, g.2008.peg.1153, g.2008.peg.1058, g.2008.peg.346, g.2008.peg.952, g.2008.peg.703, 525328.4.peg.386, 525328.4.peg.739, 525328.4.peg.605, 525328.4.peg.835, 525328.4.peg.898, g.2008.peg.580, g.2008.peg.1113, g.2008.peg.487, 525328.4.peg.740